Cardiolipin Biosynthesis CL(18:2(9Z,12Z)/14:0/22:5(7Z,10Z,13Z,16Z,19Z)/22:5(4Z,7Z,10Z,13Z,16Z)) (SMP0216805)

Organism: Homo sapiens
Category: Metabolite Pathway / Metabolic

Summary:
Cardiolipin (CL) is an important component of the inner mitochondrial membrane where it constitutes about 20% of the total lipid composition. It is essential for the optimal function of numerous enzymes that are involved in mitochondrial energy metabolism (Wikipedia). Cardiolipin biosynthesis occurs mainly in the mitochondria, but there also exists an alternative synthesis route for CDP-diacylglycerol that takes place in the endoplasmic reticulum. This second route may supplement this pathway. All membrane-localized enzymes are coloured dark green in the image. First, dihydroxyacetone phosphate (or glycerone phosphate) from glycolysis is used by the cytosolic enzyme glycerol-3-phosphate dehydrogenase [NAD(+)] to synthesize sn-glycerol 3-phosphate. Second, the mitochondrial outer membrane enzyme glycerol-3-phosphate acyltransferase esterifies an acyl-group to the sn-1 position of sn-glycerol 3-phosphate to form 1-acyl-sn-glycerol 3-phosphate (lysophosphatidic acid or LPA). Third, the enzyme 1-acyl-sn-glycerol-3-phosphate acyltransferase converts LPA into phosphatidic acid (PA or 1,2-diacyl-sn-glycerol 3-phosphate) by esterifying an acyl-group to the sn-2 position of the glycerol backbone. PA is then transferred to the inner mitochondrial membrane to continue cardiolipin synthesis. Fourth, magnesium-dependent phosphatidate cytidylyltransferase catalyzes the conversion of PA into CDP-diacylglycerol. Fifth, CDP-diacylglycerol--glycerol-3-phosphate 3-phosphatidyltransferase synthesizes phosphatidylglycerophosphate (PGP). Sixth, phosphatidylglycerophosphatase and protein-tyrosine phosphatase dephosphorylates PGP to form phosphatidylglycerol (PG). Last, cardiolipin synthase catalyzes the synthesis of cardiolipin by transferring a phosphatidyl group from a second CDP-diacylglycerol to PG. It requires a divalent metal cation cofactor.

References:
PMID 16678169, PMID 21173190, PMID 22409430, PMID 18238778, PMID 16460752, PMID 24549054, PMID 7772607, PMID 14702039, PMID 17974005